Cofactor and Prosthetic Group Biosynthesis in Limosilactobacillus reuteri MM4-1A
Subsystem of MegaModel for ASV00057 from 10 GCFs (ModelSEED/ProjectNotebooks), a genome-scale metabolic model of Limosilactobacillus reuteri MM4-1A. It holds 53 reactions and 58 genes.
The model file names no subsystems; reactions are grouped by the subsystem or pathway that their identifiers have in BiGG, VMH, KEGG or MetaCyc, so a group may be only a fragment of its pathway.

- apoprotein + CoA -> adenosine 3,5-bismonophosphate(4-) + acyl carrier protein + H+ in the cytosol. acyl-carrier protein synthase (EC 2.7.8.7), encoded by 548485.3.peg.1827.
- Adenosyl cobyrinate diamide + 4 L-glutamine + 4 ATP + 4 H2O -> adenosyl-cobyric acid + 4 ADP + 4 L-glutamate + 4 H+ + 4 phosphate in the cytosol. adenosylcobyric acid synthase (glutamine-hydrolysing) (EC 6.3.5.10), encoded by 548485.3.134.peg or 548485.3.625.peg.
- Dihydropteroate + ATP + L-glutamate -> ADP + 7,8-Dihydrofolate + H+ + phosphate in the cytosol. dihydrofolate synthase (EC 6.3.2.12), encoded by 548485.3.1590_11_19.peg or 548485.3.508_11_19.peg.
- 7,8-Dihydrofolate + H+ + NADPH <-> NADP+ + 5,6,7,8-Tetrahydrofolate in the cytosol. Dihydrofolate Reductase (EC 1.5.1.3), encoded by 548485.3.1159_12.peg.
- ATP + L-cysteine + L-glutamate -> gamma-L-Glutamyl-L-cysteine + ADP + H+ + phosphate in the cytosol. Gamma-Glutamylcysteine Synthetase (EC 6.3.2.2), encoded by 548485.3.peg.279 or 548485.3.peg.868.
- ATP + L-glutamate + tRNA (Glu) -> AMP + L-Glutamyl-tRNA(Glu) + Diphosphate in the cytosol. Glutamyl-tRNA synthetase (EC 6.1.1.17), encoded by 548485.3.peg.1485.
- L-Glutamyl-tRNA(Glu) + H+ + NADPH -> tRNA (Glu) + L-Glutamate 1-semialdehyde + NADP+ in the cytosol. glutamyl-tRNA reductase (EC 1.2.1.70), encoded by 548485.3.peg.136.
- L-Glutamate 1-semialdehyde <-> 5-Amino-4-oxopentanoate in the cytosol. glutamate-1-semialdehyde aminotransferase (EC 5.4.3.8), encoded by 548485.3.peg.139.
- 2 5-Amino-4-oxopentanoate -> 2 H2O + H+ + Porphobilinogen in the cytosol. Porphobilinogen Synthase (EC 4.2.1.24), encoded by 548485.3.peg.138.
- 4 Porphobilinogen + H2O -> Hydroxymethylbilane + 4 Ammonium in the cytosol. Hydroxymethylbilane Synthase (EC 2.5.1.61, 4.3.1.8), encoded by 548485.3.peg.137.
- Hydroxymethylbilane -> H2O + Uroporphyrinogen III in the cytosol. Uroporphyrinogen-Iii Synthase (EC 4.2.1.75), encoded by 548485.3.peg.127.
- Uroporphyrinogen III + 2 S-Adenosyl-L-methionine -> 2 S-Adenosyl-L-homocysteine + dihydrosirohydrochlorin + H+ in the cytosol. uroporphyrinogen methyltransferase (EC 2.1.1.107), encoded by 548485.3.peg.127.
- dihydrosirohydrochlorin + NAD+ -> H+ + NADH + sirohydrochlorin in the cytosol. sirohydrochlorin dehydrogenase (NAD) (EC 1.3.1.76, 2.1.1.107), encoded by 548485.3.127_2.peg or 548485.3.135_1.peg.
- 5-Amino-6-(5-phosphoribosylamino)uracil + H+ + NADPH -> 5-Amino-6-(5-phosphoribitylamino)uracil + NADP+ in the cytosol. 5-amino-6-(5-phosphoribosylamino)uracil reductase (EC 1.1.1.193), encoded by 548485.3.1220_2_5.peg.
- Cobinamide + ATP + H+ <-> Adenosyl cobinamide + triphosphate(5-) in the cytosol. Cobinamide adenyltransferase (EC 2.5.1.17), encoded by (548485.3.peg.103 and 548485.3.peg.104) or 548485.3.peg.115.
- Adenosyl cobinamide + ATP -> Adenosyl cobinamide phosphate + ADP + H+ in the cytosol. Adenosyl cobinamide kinase (EC 2.7.1.156), encoded by 548485.3.peg.140.
- Adenosyl cobinamide phosphate + GTP + H+ -> Adenosine-GDP-cobinamide + Diphosphate in the cytosol. Adenosyl cobinamide phosphate guanyltransferase (EC 2.7.1.156), encoded by 548485.3.140_35.peg.
- N1-(alpha-D-ribosyl)-5,6-dimethylbenzimidazole + Adenosine-GDP-cobinamide -> Adenosylcobalamin + GMP + H+ in the cytosol. Adenosylcobalamin 5-phosphate synthase (EC 3.1.3.73), encoded by 548485.3.141_37.peg.
- 4-(cytidine 5-diphospho)-2-C-methyl-D-erythritol + ATP -> 2-phospho-4-(cytidine 5-diphospho)-2-C-methyl-D-erythritol + ADP + H+ in the cytosol. 4-(cytidine 5-diphospho)-2-C-methyl-D-erythritol kinase (EC 2.7.1.148), encoded by 548485.3.peg.1402.
- cobalt-precorrin 3 + S-Adenosyl-L-methionine -> cobalt-precorrin 4 + S-Adenosyl-L-homocysteine in the cytosol. precorrin-3B C17-methyltransferase (EC 2.1.1.131), encoded by 548485.3.124_9.peg or 548485.3.125_9.peg.
- D-ribulose 5-phosphate(2-) -> 3,4-dihydroxy-2-butanone 4-phosphate + Formate + H+ in the cytosol. 3,4-Dihydroxy-2-butanone-4-phosphate synthase (EC 4.1.99.12), encoded by 548485.3.1222_6.peg.
- 4-(1-D-Ribitylamino)-5-aminouracil + 3,4-dihydroxy-2-butanone 4-phosphate -> 6,7-Dimethyl-8-(1-D-ribityl)lumazine + 2 H2O + phosphate in the cytosol. riboflavin synthase (EC 2.5.1.9), encoded by 548485.3.1223_8.peg.
- 2 6,7-Dimethyl-8-(1-D-ribityl)lumazine -> 4-(1-D-Ribitylamino)-5-aminouracil + Riboflavin in the cytosol. riboflavin synthase (EC 2.5.1.9), encoded by 548485.3.1221_10.peg.
- Riboflavin + ATP -> ADP + FMN + H+ in the cytosol. Riboflavin Kinase (EC 2.7.1.26), encoded by 548485.3.1090_17_19.peg.
- FMN + ATP + H+ -> FAD + Diphosphate in the cytosol. FMN Adenylyltransferase (EC 2.7.7.2), encoded by 548485.3.1090_17_19.peg.
- Dephospho-CoA + ATP -> ADP + CoA + H+ in the cytosol. Dephospho Coenzyme A Kinase (EC 2.7.1.24), encoded by 548485.3.1440_12.peg.
- D-Erythrose 4-phosphate + H2O + NAD+ <-> 4-Phospho-D-erythronate + 2 H+ + NADH in the cytosol. Erythrose 4-phosphate dehydrogenase (EC 1.2.1.72), encoded by 548485.3.564.peg.
- GTP + H2O -> 7,8-dihydroneopterin 3-triphosphate(4-) + Formate + H+ in the cytosol. GTP Cyclohydrolase I (EC 3.5.4.16), encoded by 548485.3.1589_1.peg.
- ATP + GTP -> Guanosine 3-diphosphate 5-triphosphate + AMP + H+ in the cytosol. GTP diphosphokinase (EC 2.7.6.5), encoded by 548485.3.peg.1112 or 548485.3.peg.1857 or 548485.3.peg.283.
- 4-Methyl-5-(2-hydroxyethyl)-thiazole + ATP -> 4-Methyl-5-(2-phosphoethyl)-thiazole + ADP + H+ in the cytosol. hydroxyethylthiazole kinase (EC 2.7.1.50), encoded by 548485.3.peg.1614.
- 2-Methyl-4-amino-5-hydroxymethylpyrimidine diphosphate + 4-Methyl-5-(2-phosphoethyl)-thiazole + H+ -> Thiamin monophosphate + Diphosphate in the cytosol. thiamine-phosphate diphosphorylase (EC 2.5.1.3), encoded by 548485.3.peg.1612.
- 4-Amino-5-hydroxymethyl-2-methylpyrimidine + ATP -> 4-Amino-2-methyl-5-phosphomethylpyrimidine + ADP + H+ in the cytosol. hydroxymethylpyrimidine kinase (ATP) (EC 2.7.1.49), encoded by 548485.3.peg.1596 or 548485.3.peg.1613.
- 4-Amino-2-methyl-5-phosphomethylpyrimidine + ATP -> 2-Methyl-4-amino-5-hydroxymethylpyrimidine diphosphate + ADP in the cytosol. phosphomethylpyrimidine kinase (EC 2.7.4.7), encoded by 548485.3.1596_18.peg or 548485.3.1613_18.peg.
- Isochorismate + H2O -> 2,3-Dihydro-2,3-dihydroxybenzoate + Pyruvate in the cytosol. isochorismatase (EC 3.3.2.1), encoded by 548485.3.peg.833.
- Glyceraldehyde 3-phosphate + H+ + Pyruvate -> 1-deoxy-D-xylulose 5-phosphate + CO2 in the cytosol. 1-deoxy-D-xylulose 5-phosphate synthase (EC 4.1.3.37), encoded by 548485.3.1300.peg.
- ATP + L-cysteine + 1-deoxy-D-xylulose 5-phosphate + L-tyrosine -> 4-Hydroxy-benzyl alcohol + 4-Methyl-5-(2-phosphoethyl)-thiazole + L-alanine + AMP + CO2 + H2O + H+ + Diphosphate in the cytosol. thiazole phosphate synthesis, encoded by 548485.3.peg.997.
- Isopentenyl diphosphate <-> Dimethylallyl diphosphate in the cytosol. Isopentenyl-Diphosphate D-Isomerase (EC 5.3.3.2), encoded by 548485.3.peg.1255.
- Dimethylallyl diphosphate + Isopentenyl diphosphate -> Geranyl diphosphate + Diphosphate in the cytosol. Dimethylallyltranstransferase (EC 2.5.1.1), encoded by 548485.3.peg.1507.
- Geranyl diphosphate + Isopentenyl diphosphate -> Farnesyl diphosphate + Diphosphate in the cytosol. Geranyltranstransferase (EC 2.5.1.10), encoded by 548485.3.peg.1507.
- Farnesyl diphosphate + 8 Isopentenyl diphosphate -> 8 Diphosphate + Undecaprenyl diphosphate in the cytosol. Undecaprenyl diphosphate synthase (EC 2.5.1.31), no gene assigned.
- ATP + L-threonine -> L-Threonine O-3-phosphate + ADP + H+ in the cytosol. L threonine kinase (EC 2.7.1.177), no gene assigned.
- ATP + NAD+ -> ADP + H+ + NADP+ in the cytosol. NAD Kinase (EC 2.7.1.23), encoded by 548485.3.peg.1858.
- Deamino-NAD+ + ATP + Ammonium -> AMP + H+ + NAD+ + Diphosphate in the cytosol. NAD synthase (nh3) (EC 6.3.1.5, 6.3.5.1), encoded by 548485.3.1731.peg.
- Nicotinamide + H2O -> Nicotinate + Ammonium in the cytosol. nicotinamidase (EC 3.5.1.19), encoded by 548485.3.peg.1341.
- 5,6-Dimethylbenzimidazole + Nicotinate D-ribonucleotide -> N1-(5-Phospho-alpha-D-ribosyl)-5,6-dimethylbenzimidazole + H+ + Nicotinate in the cytosol. Nicotinate-nucleotide dimethylbenzimidazole phosphoribosyltransferase (EC 2.4.2.21), encoded by 548485.3.peg.144.
- N1-(5-Phospho-alpha-D-ribosyl)-5,6-dimethylbenzimidazole + H2O -> phosphate + N1-(alpha-D-ribosyl)-5,6-dimethylbenzimidazole in the cytosol. alpha-ribazole 5-phosphate phosphatase (EC 3.1.3.-), encoded by 548485.3.peg.110 or 548485.3.peg.142.
- (R)-Pantothenate + ATP -> D-4-Phosphopantothenate + ADP + H+ in the cytosol. Pantothenate Kinase (EC 2.7.1.33), encoded by 548485.3.217_7.peg.
- N-((R)-4-Phosphopantothenoyl)-L-cysteine + H+ -> Pantetheine 4-phosphate + CO2 in the cytosol. Phosphopantothenoylcysteine Decarboxylase (EC 4.1.1.36), encoded by 548485.3.1514.peg.
- o-Succinylbenzoate + ATP + CoA -> AMP + Diphosphate + O-Succinylbenzoyl-CoA in the cytosol. o-succinylbenzoate-CoA ligase (EC 6.2.1.26), encoded by 548485.3.1230.peg.
- O-Succinylbenzoyl-CoA -> CoA + 1,4-Dihydroxy-2-naphthoate in the cytosol. naphthoate synthase (EC 4.1.3.36), encoded by 548485.3.1229.peg.
- 1,4-Dihydroxy-2-naphthoate + all-trans-Octaprenyl diphosphate + H+ -> 2-Demethylmenaquinol 8 + CO2 + Diphosphate in the cytosol. 1,4-dihydroxy-2-naphthoate octaprenyltransferase (EC 2.5.1.74), encoded by 548485.3.peg.916.
- Coproporphyrinogen III + 2 S-Adenosyl-L-methionine -> 2 5-Deoxyadenosine + Protoporphyrinogen IX + 2 CO2 + 2 L-methionine in the cytosol. Oxygen Independent coproporphyrinogen-III oxidase (EC 1.3.99.22), no gene assigned.
- ATP + Pyridoxine -> ADP + H+ + Pyridoxine 5-phosphate in the cytosol. Pyridoxine Kinase (EC 2.7.1.35), no gene assigned.

Genes: 548485.3.140_35.peg, 548485.3.peg.1827, 548485.3.134.peg, 548485.3.625.peg, 548485.3.peg.140, 548485.3.141_37.peg, 548485.3.1220_2_5.peg, 548485.3.peg.103, 548485.3.peg.104, 548485.3.peg.115, 548485.3.peg.1402, 548485.3.124_9.peg, 548485.3.125_9.peg, 548485.3.1222_6.peg, 548485.3.1159_12.peg, 548485.3.1590_11_19.peg, 548485.3.508_11_19.peg, 548485.3.peg.916, 548485.3.peg.1507, 548485.3.1440_12.peg, 548485.3.1300.peg, 548485.3.564.peg, 548485.3.1090_17_19.peg, 548485.3.peg.139, 548485.3.peg.279, 548485.3.peg.868, 548485.3.peg.136, 548485.3.peg.1485, 548485.3.1589_1.peg, 548485.3.peg.1112, 548485.3.peg.1857, 548485.3.peg.283, 548485.3.peg.1614, 548485.3.peg.137, 548485.3.peg.1596, 548485.3.peg.1613, 548485.3.peg.833, 548485.3.peg.1255, 548485.3.peg.1858, 548485.3.1731.peg, 548485.3.peg.1341, 548485.3.peg.144, 548485.3.1229.peg, 548485.3.1596_18.peg, 548485.3.1613_18.peg, 548485.3.217_7.peg, 548485.3.peg.138, 548485.3.1514.peg, 548485.3.1223_8.peg, 548485.3.1221_10.peg, 548485.3.peg.110, 548485.3.peg.142, 548485.3.127_2.peg, 548485.3.135_1.peg, 548485.3.1230.peg, 548485.3.peg.997, 548485.3.peg.1612, 548485.3.peg.127